936548.0 (lanl/friendlyNets): Exchange and demand reactions
Organism: Actinomyces sp. ICM47
95 reactions.

Boundary reactions, extracellular space, both ways: H+; Nitrite; L-methionine R-oxide; Pb; Glycine; L-alanylglycine; ala-L-Thr-L; PPi; ala-L-glu-L; Salicin; Cd2+; Cbl; GLUM; D-Fructose; Glycerol-3-phosphate; L-Glutamate; Na+; Cu2+; D-Mannitol; Cys-Gly; Ni2+; Fe2+; Maltose; Glycerol; Gly-Met; Phosphate; L-Methionine; Zn2+; ala-L-asp-L; Sucrose; Dulcose; Gly-Phe; D-Serine; L-Serine; D-Methionine; L-Aspartate; N-Acetyl-D-glucosamine; L-Alanine; Gly-Cys; Ursin; XAN; Gly-Gln; L-Asparagine; Allantoin; L-Arabinose; Citrate; fe3; Sorbitol; D-Alanine; Cytosine; D-Mannose; Thiamin; L-Lactate; L-Lysine; K+; Gly-Tyr; Mn2+; L-Methionine S-oxide; Hg2+; Ala-Leu; gly-asp-L; D-Glucose; Fe(III)dicitrate; Nitrate; TRHL; gly-pro-L; Gly-Leu; BIOT; Vitamin B12; gly-glu-L; Ala-Gln; Uracil; met-L-ala-L; gly-asn-L; Thymine; Ala-His; L-Inositol; Calomide; Ala-Ala; H2O; Mg; O2; CO2; Enterobactin; Fe-enterochlin.
Boundary reactions, cytosol, leaves the system: Biomass; glycogen(n-1); S-Adenosyl-4-methylthio-2-oxobutanoate.
Boundary reactions, extracellular space, leaves the system: 7-8-Diaminononanoate.
Boundary reactions, extracellular space, enters the system: GSH; Co2+; Ca2+; 8-Amino-7-oxononanoate; Cl-; 1,2-Diacyl-sn-glycerol dioctadecanoyl.